# De Novo Triacylglycerol Biosynthesis TG(18:1(11Z)/18:3(9Z,12Z,15Z)/18:2(9Z,12Z)) (SMP0135752)

Organism: Mus musculus
Category: Metabolite Pathway / Metabolic

## Description
A triglyceride (TG, triacylglycerol, TAG, or triacylglyceride) is an ester derived from glycerol and three fatty acids. Triglycerides are the main constituents of body fat in humans and other animals, as well as vegetable fat. They are also present in the blood to enable the bidirectional transference of adipose fat and blood glucose from the liver, and are a major component of human skin oils. (Wikipedia) De novo biosynthesis of triglycerides is also known as the phosphatidic acid pathway, and it is mainly associated with the liver and adipose tissue. All membrane-localized enzymes are coloured dark green in the image. First, dihydroxyacetone phosphate (or glycerone phosphate) from glycolysis is used by the cytosolic enzyme glycerol-3-phosphate dehydrogenase [NAD(+)] to synthesize sn-glycerol 3-phosphate. Second, the mitochondrial outer membrane enzyme glycerol-3-phosphate acyltransferase esterifies an acyl-group to the sn-1 position of sn-glycerol 3-phosphate to form 1-acyl-sn-glycerol 3-phosphate (lysophosphatidic acid or LPA). The next three steps are localized to the endoplasmic reticulum membrane. The enzyme 1-acyl-sn-glycerol-3-phosphate acyltransferase converts LPA into phosphatidic acid (1,2-diacyl-sn-glycerol 3-phosphate) by esterifying an acyl-group to the sn-2 position of the glycerol backbone. Next, magnesium-dependent phosphatidate phosphatase catalyzes the conversion of phosphatidic acid into diacylglycerol. Last, the enzyme diacylglycerol O-acyltransferase synthesizes triacylglycerol from diacylglycerol and a fatty acyl-CoA.

## Proteins
Glycerol-3-phosphate dehydrogenase [NAD(+)], cytoplasmic (Gpd1, P13707); Glycerol-3-phosphate dehydrogenase [NAD(+)], cytoplasmic (Gpd1, Q5DTS5); Glycerol-3-phosphate acyltransferase; 1-acyl-sn-glycerol-3-phosphate acyltransferase

## Genes in the diagram
Gpam, Agpat1, Lpin1, Dgat1

## Metabolites
cis-Vaccenoyl-CoA; Coenzyme A; DG(18:1(11Z)/18:3(9Z,12Z,15Z)/0:0); Dihydroxyacetone phosphate; Glycerol 3-phosphate; Hydrogen Ion; Linoleoyl-CoA; LysoPA(18:1(11Z)/0:0); NAD; NADH; PA(18:1(11Z)/18:3(9Z,12Z,15Z)); Phosphate; TG(18:1(11Z)/18:3(9Z,12Z,15Z)/18:2(9Z,12Z)); Water; α-Linolenoyl-CoA

## Reactions among these elements
1. Dihydroxyacetone phosphate + NADH => Glycerol 3-phosphate + NAD; enzyme: Glycerol-3-phosphate dehydrogenase [NAD(+)], cytoplasmic (Gpd1)
2. cis-Vaccenoyl-CoA + Glycerol 3-phosphate => Coenzyme A + LysoPA(18:1(11Z)/0:0); enzyme: Glycerol-3-phosphate acyltransferase (Gpam), glycerol-3-phosphate acyltransferase
3. LysoPA(18:1(11Z)/0:0) + α-Linolenoyl-CoA => Coenzyme A + PA(18:1(11Z)/18:3(9Z,12Z,15Z)); enzyme: 1-Acyl-sn-glycerol-3-phosphate acyltransferase (Agpat2)
4. PA(18:1(11Z)/18:3(9Z,12Z,15Z)) + Water => DG(18:1(11Z)/18:3(9Z,12Z,15Z)/0:0) + Phosphate; enzyme: Phosphatidate phosphatase (Lpin1)
5. DG(18:1(11Z)/18:3(9Z,12Z,15Z)/0:0) + Linoleoyl-CoA => TG(18:1(11Z)/18:3(9Z,12Z,15Z)/18:2(9Z,12Z)) + Coenzyme A; enzyme: Diacylglycerol O-acyltransferase

## References
PMID 3027100, PMID 3755721, PMID 3015943, PMID 1721057, PMID 16682971, PMID 16141072, PMID 9299423, PMID 14656967, PMID 15367102, PMID 11792863, PMID 11138012, PMID 9789033